A KEGG organism pathway
Organism: Staphylococcus aureus subsp. aureus T0131 (MRSA) (Prokaryotes > Bacteria > Bacilli > Staphylococcus)
Derived from the reference map by orthology, which does not show that the pathway is active here.

Reactions:
  Anthraniloyl-CoA => 2-Methylquinolin-4-ol. Anthraniloyl-CoA + 2 Malonyl-CoA <=> 2-Methylquinolin-4-ol + 3 CO2 + 3 CoA (R12049, EC 2.3.1.-). Catalysed by acyl carrier protein: SAT0131_01282.
  O-Phospho-L-serine => N-[(2S)-2-Amino-2-carboxyethyl]-L-glutamate. O-Phospho-L-serine + L-Glutamate <=> N-[(2S)-2-Amino-2-carboxyethyl]-L-glutamate + Orthophosphate (R11705, EC 2.5.1.140). Catalysed by N-(2-amino-2-carboxyethyl)-L-glutamate synthase: SAT0131_00102.
  N-[(2S)-2-Amino-2-carboxyethyl]-L-glutamate => L-2,3-Diaminopropanoate. N-[(2S)-2-Amino-2-carboxyethyl]-L-glutamate + NAD+ + H2O <=> 2-Oxoglutarate + L-2,3-Diaminopropanoate + NADH + H+ (R11655, EC 1.5.1.51). Catalysed by N-[(2S)-2-amino-2-carboxyethyl]-L-glutamate dehydrogenase: SAT0131_00103.

The pathway described above: Biosynthesis of various antibiotics - Staphylococcus aureus subsp. aureus T0131 (MRSA)
KEGG pathway sut00998
Class: Metabolism > Biosynthesis of other secondary metabolites
